Path2Models BMID000000142845: Ascorbate and aldarate metabolism
Organism: Marinobacter adhaerens (strain HP15)
1 reaction and 2 genes.
The model assigns no subsystems; reactions are grouped by the KEGG pathway of their KEGG reaction, so a group may be only a fragment of its pathway. Arrows are two-way because the pipeline did not curate directions.

- H2O + UDP-D-glucose(2-) + 2 NAD(+) <=> 3 H(+) + 2 NADH(2-) + UDP-alpha-D-glucuronate(3-) in the intracellular. UDP-glucose:NAD+ 6-oxidoreductase (EC 1.1.1.22), encoded by HP15_2047 or HP15_2385. KEGG R00286.

Genes: HP15_2047, HP15_2385